AGORA2 Escherichia coli 8 0586: Beta-alanine metabolism
Organism: Escherichia coli 8 0586
8 reactions and 18 genes.

1. Aminobutyraldehyde Dehydrogenase, EC 1.2.1.-, 1.2.1.19, 1.2.1.3
   4-Aminobutanal + H2O + NAD+ -> 4-Aminobutanoate + 2 H+ + NADH  (cytosol)
   Genes: (WP_001075665.1 or WP_000048659.1 or WP_000115947.1 or WP_000153502.1 or WP_001301920.1) or BD70_RS11645 or (BD70_RS23985 or WP_000799956.1) or BD70_RS11510

2. 4-Aminobutyraldehyde:nad[c]+ oxidoreductase, EC 1.2.1.3
   4-Aminobutanal + H2O + NADP+ <-> 4-Aminobutanoate + 2 H+ + NADPH  (cytosol)
   Genes: WP_000115947.1 or WP_000048659.1 or WP_001075665.1 or WP_001301920.1 or WP_000153502.1

3. Aspartate 1-Decarboxylase, EC 4.1.1.11, 4.1.1.15
   L-aspartate + H+ -> beta-alanine + CO2  (cytosol)
   Genes: 1005461.3.375.peg

4. beta-Alanyl-N(pai)-methyl-L-histidine hydrolase
   Anserine + H2O <-> 3-Methylhistidine + beta-alanine  (cytosol)
   Genes: WP_000444585.1

5. N-(D-1-carboxyethyl)-beta-alanine:NAD+ oxidoreductase(beta-alanine-forming)
   beta-Alanopine + H2O + NAD+ <-> beta-alanine + H+ + NADH + Pyruvate  (cytosol)
   Genes: WP_000624372.1 or BD70_RS01625

6. N-Acetyl-beta-alanine amidohydrolase
   H2O + N-Acetyl-beta-alanine <-> Acetate + beta-alanine  (cytosol)
   Genes: WP_001301829.1 or WP_000271153.1 or BD70_RS05120

7. beta-Alanyl-CoA cmmonia-lyase
   beta-Alanyl-CoA <-> H+ + Ammonium + acryloyl-CoA(4-)  (cytosol)
   Genes: BD70_RS27285 or WP_001230096.1

8. Beta-Aminopropion Aldehyde:NAD+ Oxidoreductase
   beta-Aminopropion aldehyde + H2O + NAD+ -> beta-alanine + 2 H+ + NADH  (cytosol)
   Genes: (WP_000115947.1 or WP_000048659.1 or WP_001075665.1 or WP_001301920.1 or WP_000153502.1) or BD70_RS11510

Genes: WP_001075665.1, WP_000048659.1, WP_000115947.1, WP_000153502.1, WP_001301920.1, BD70_RS11645, BD70_RS23985, WP_000799956.1, BD70_RS11510, 1005461.3.375.peg, BD70_RS27285, WP_001230096.1, WP_000444585.1, WP_000624372.1, BD70_RS01625, WP_001301829.1, WP_000271153.1, BD70_RS05120